oleate biosynthesis I (plants) in an organism or community that the file does not name
Subsystem of ptrich_4.1 (samseaver/Biochem_Informed_Mechanistic_Gradient_Opt), a genome-scale metabolic model of an organism or community that the file does not name. It holds 3 reactions and 11 genes.
The model file names no subsystems; reactions are grouped by the subsystem or pathway that their identifiers have in BiGG, VMH, KEGG or MetaCyc, so a group may be only a fragment of its pathway.

- O2 + Stearoyl-[acyl-carrier protein] + Reduced-ferredoxins <=> 2 H2O + O-(S-(9Z)-octadecenoylpantetheine-4'-phosphoryl)-L-serine residue + Oxidized-ferredoxins in the stroma. RXN-7903 (EC 1.14.19.2), encoded by Potri.013G127300 or Potri.010G179400 or Potri.008G077900 or Potri.010G179500 or Potri.002G209602.
- H2O + H+ + O-(S-(9Z)-octadecenoylpantetheine-4'-phosphoryl)-L-serine residue <=> Oleate + ACP in the stroma. Acyl-[acyl-carrier protein] hydrolase (EC 3.1.2.14), encoded by Potri.018G072700 or Potri.006G157200 or Potri.002G245600 or Potri.006G155800.
- ATP + CoA + Oleate => PPi + AMP + H+ + cis-octadec-9-enoyl-coa in the stroma. acyl coa transferase (c18:1(c9)) (EC 6.2.1.3), encoded by Potri.002G084100 or Potri.005G177500.

Genes: Potri.002G084100, Potri.005G177500, Potri.018G072700, Potri.006G157200, Potri.002G245600, Potri.006G155800, Potri.013G127300, Potri.010G179400, Potri.008G077900, Potri.010G179500, Potri.002G209602